# Terpenoid backbone biosynthesis - Vibrio vulnificus YJ016
KEGG pathway vvy00900
Organism: Vibrio vulnificus YJ016 (Prokaryotes > Bacteria > other Gammaproteobacteria > Vibrio)
Derived from the reference map by orthology, which does not show that the pathway is active here.
Class: Metabolism > Metabolism of terpenoids and polyketides

Terpenoids, also known as isoprenoids, are a large class of natural products consisting of isoprene (C5) units. There are two biosynthetic pathways, the mevalonate pathway and the non-mevalonate pathway or the MEP/DOXP pathway, for the terpenoid building blocks: isopentenyl diphosphate (IPP) and dimethylallyl diphosphate (DMAPP). The action of prenyltransferases then generates higher-order building blocks: geranyl diphosphate (GPP), farsenyl diphosphate (FPP), and geranylgeranyl diphosphate (GGPP), which are the precursors of monoterpenoids (C10), sesquiterpenoids (C15), and diterpenoids (C20), respectively. Condensation of these building blocks gives rise to the precursors of sterols (C30) and carotenoids (C40). The MEP/DOXP pathway is absent in higher animals and fungi, but in green plants the MEP/DOXP and mevalonate pathways co-exist in separate cellular compartments. The MEP/DOXP pathway, operating in the plastids, is responsible for the formation of essential oil monoterpenes and linalyl acetate, some sesquiterpenes, diterpenes, and carotenoids and phytol. The mevalonate pathway, operating in the cytosol, gives rise to triterpenes, sterols, and most sesquiterpenes.

## C5 isoprenoid biosynthesis, non-mevalonate pathway (module M00096, partly present)
1. D-Glyceraldehyde 3-phosphate + Pyruvate <=> 1-Deoxy-D-xylulose 5-phosphate. Pyruvate + D-Glyceraldehyde 3-phosphate <=> 1-Deoxy-D-xylulose 5-phosphate + CO2 (R05636, EC 2.2.1.7). Catalysed by 1-deoxy-D-xylulose-5-phosphate synthase: VV0868.
2. 1-Deoxy-D-xylulose 5-phosphate => 2-C-Methyl-D-erythritol 4-phosphate. 2-C-Methyl-D-erythritol 4-phosphate + NADP+ <=> 1-Deoxy-D-xylulose 5-phosphate + NADPH + H+ (R05688, EC 1.1.1.267). Catalysed by 1-deoxy-D-xylulose-5-phosphate reductoisomerase: VV2551.
3. 2-C-Methyl-D-erythritol 4-phosphate => 4-(Cytidine 5'-diphospho)-2-C-methyl-D-erythritol. 2-C-Methyl-D-erythritol 4-phosphate + CTP <=> 4-(Cytidine 5'-diphospho)-2-C-methyl-D-erythritol + Diphosphate (R05633, EC 2.7.7.60). Catalysed by 2-C-methyl-D-erythritol 4-phosphate cytidylyltransferase: VV2816.
4. 4-(Cytidine 5'-diphospho)-2-C-methyl-D-erythritol => 2-Phospho-4-(cytidine 5'-diphospho)-2-C-methyl-D-erythritol. 4-(Cytidine 5'-diphospho)-2-C-methyl-D-erythritol + ATP <=> 2-Phospho-4-(cytidine 5'-diphospho)-2-C-methyl-D-erythritol + ADP (R05634, EC 2.7.1.148). Catalysed by 4-diphosphocytidyl-2-C-methyl-D-erythritol kinase: VV0928.
5. 2-Phospho-4-(cytidine 5'-diphospho)-2-C-methyl-D-erythritol => 2-C-Methyl-D-erythritol 2,4-cyclodiphosphate. 2-Phospho-4-(cytidine 5'-diphospho)-2-C-methyl-D-erythritol <=> 2-C-Methyl-D-erythritol 2,4-cyclodiphosphate + CMP (R05637, EC 4.6.1.12). Catalysed by 2-C-methyl-D-erythritol 2,4-cyclodiphosphate synthase: VV2814.
6. 2-C-Methyl-D-erythritol 2,4-cyclodiphosphate => 1-Hydroxy-2-methyl-2-butenyl 4-diphosphate. 2-C-Methyl-D-erythritol 2,4-cyclodiphosphate + 2 Reduced ferredoxin <=> 1-Hydroxy-2-methyl-2-butenyl 4-diphosphate + H2O + 2 Oxidized ferredoxin (R08689, EC 1.17.7.1). Catalysed by (E)-4-hydroxy-3-methylbut-2-enyl-diphosphate synthase: VV0766. Alternatively: 1-Hydroxy-2-methyl-2-butenyl 4-diphosphate + H2O + Oxidized flavodoxin <=> 2-C-Methyl-D-erythritol 2,4-cyclodiphosphate + Reduced flavodoxin (R10859, EC 1.17.7.3). Catalysed by (E)-4-hydroxy-3-methylbut-2-enyl-diphosphate synthase: VV0766.
7. 1-Hydroxy-2-methyl-2-butenyl 4-diphosphate => Isopentenyl diphosphate. 1-Hydroxy-2-methyl-2-butenyl 4-diphosphate + 2 Reduced ferredoxin + 2 H+ <=> Isopentenyl diphosphate + 2 Oxidized ferredoxin + H2O (R05884, EC 1.17.7.4). Catalysed by 4-hydroxy-3-methylbut-2-en-1-yl diphosphate reductase: VV0690.
8. Isopentenyl diphosphate <=> Dimethylallyl diphosphate. Reaction R01123. No gene is listed for this step.

## C10-C20 isoprenoid biosynthesis, bacteria (module M00364, partly present)
1. Dimethylallyl diphosphate + Isopentenyl diphosphate => Geranyl diphosphate. Dimethylallyl diphosphate + Isopentenyl diphosphate <=> Diphosphate + Geranyl diphosphate (R01658, EC 2.5.1.1). Catalysed by farnesyl diphosphate synthase: VV0869.
2. Geranyl diphosphate + Isopentenyl diphosphate => trans,trans-Farnesyl diphosphate. Geranyl diphosphate + Isopentenyl diphosphate <=> Diphosphate + trans,trans-Farnesyl diphosphate (R02003, EC 2.5.1.10). Catalysed by farnesyl diphosphate synthase: VV0869.
3. trans,trans-Farnesyl diphosphate + Isopentenyl diphosphate => Geranylgeranyl diphosphate. Reaction R02061. No gene is listed for this step.

## Further reactions
Acetyl-CoA <=> Acetoacetyl-CoA. 2 Acetyl-CoA <=> CoA + Acetoacetyl-CoA (R00238, EC 2.3.1.9). Catalysed by acetyl-CoA C-acetyltransferase: VVA1210, VVA1043.
(S)-3-Hydroxy-3-methylglutaryl-CoA => (R)-Mevalonate. (R)-Mevalonate + CoA + 2 NADP+ <=> (S)-3-Hydroxy-3-methylglutaryl-CoA + 2 NADPH + 2 H+ (R02082, EC 1.1.1.34). Catalysed by hydroxymethylglutaryl-CoA reductase (NADPH): VVA0625.
trans-Anhydromevalonate 5-phosphate => Isopentenyl phosphate. trans-Anhydromevalonate 5-phosphate <=> Isopentenyl phosphate + CO2 (R12895, EC 4.1.1.126). Catalysed by flavin prenyltransferase: VV0436.
1-Hydroxy-2-methyl-2-butenyl 4-diphosphate => Dimethylallyl diphosphate. Dimethylallyl diphosphate + 2 Oxidized ferredoxin + H2O <=> 1-Hydroxy-2-methyl-2-butenyl 4-diphosphate + 2 Reduced ferredoxin + 2 H+ (R08210, EC 1.17.7.4). Catalysed by 4-hydroxy-3-methylbut-2-en-1-yl diphosphate reductase: VV0690.
trans,trans-Farnesyl diphosphate => di-trans,poly-cis-Undecaprenyl diphosphate. trans,trans-Farnesyl diphosphate + 8 Isopentenyl diphosphate <=> di-trans,poly-cis-Undecaprenyl diphosphate + 8 Diphosphate (R06447, EC 2.5.1.31). Catalysed by undecaprenyl diphosphate synthase: VV2553.
trans,trans-Farnesyl diphosphate => all-trans-Octaprenyl diphosphate. trans,trans-Farnesyl diphosphate + 5 Isopentenyl diphosphate <=> all-trans-Octaprenyl diphosphate + 5 Diphosphate (R09248, EC 2.5.1.90). Catalysed by octaprenyl-diphosphate synthase: VV0469.

## Compounds on the reference map, across all species
Pyruvate; Acetyl-CoA; D-Glyceraldehyde 3-phosphate; Isopentenyl diphosphate; Dimethylallyl diphosphate; Acetoacetyl-CoA; Geranyl diphosphate; Geranylgeranyl diphosphate; (S)-3-Hydroxy-3-methylglutaryl-CoA; (R)-Mevalonate; trans,trans-Farnesyl diphosphate; Dolichyl diphosphate; (R)-5-Phosphomevalonate; (2E,6E)-Farnesol; (R)-5-Diphosphomevalonate; all-trans-Hexaprenyl diphosphate; cis-1,4-Polyisoprene; 2-trans,6-trans-Farnesal; all-trans-Nonaprenyl diphosphate; all-trans-Octaprenyl diphosphate; all-trans-Heptaprenyl diphosphate; Protein C-terminal S-farnesyl-L-cysteine; di-trans,poly-cis-Undecaprenyl diphosphate; Protein C-terminal S-farnesyl-L-cysteine methyl ester; Phytyl diphosphate; ditrans,polycis-Polyprenyl diphosphate; 2-C-Methyl-D-erythritol 4-phosphate; 4-(Cytidine 5'-diphospho)-2-C-methyl-D-erythritol; 2-Phospho-4-(cytidine 5'-diphospho)-2-C-methyl-D-erythritol; 1-Deoxy-D-xylulose 5-phosphate; 2-C-Methyl-D-erythritol 2,4-cyclodiphosphate; 1-Hydroxy-2-methyl-2-butenyl 4-diphosphate; Isoprene; 2-cis,6-trans-Farnesyl diphosphate; all-trans-Decaprenyl diphosphate; trans,octacis-Decaprenyl diphosphate; Farnesylcysteine; 2-cis,6-cis-Farnesyl diphosphate; tritrans,heptacis-Undecaprenyl diphosphate; trans,polycis-Polyprenyl diphosphate; S-Farnesyl protein; trans,trans-Farnesyl phosphate; Isopentenyl phosphate; (R)-Mevalonate 3-phosphate; (R)-Mevalonate 3,5-bisphosphate
